AGORA2 Escherichia coli KTE191: Unassigned
Organism: Escherichia coli KTE191
5 reactions and 7 genes.

1. Propanoate:CoA ligase (AMP-forming) irreversible (r0318i)
   ATP + H+ + Propionate → Propinol adenylate + Diphosphate  (cytosol)
   Genes: WP_000078224.1 or A13S_RS00715

2. Propinol Adenylate:Coa Ligase (AMP-Forming) Ec:6.2.1.17 Ec:6.2.1.1 (r0220)
   Propinol adenylate + CoA ⇌ AMP + H+ + Propanoyl-CoA  (cytosol)
   Genes: A13S_RS00715 or WP_000078224.1
   MetaNetX MNXR5630

3. ATP:(R)-Glycerate 3-Phosphotransferase Ec:2.7.1.31 (r0339)
   ATP + D-glycerate → 3-Phospho-D-glycerate + ADP + H+  (cytosol)
   Genes: A13S_RS19615 or (A13S_RS13670 or WP_001296097.1 or A13S_RS09575)
   MetaNetX MNXR2756

4. Isocitrate:NADP+ Oxidoreductase (Decarboxylating) Ec:1.1.1.42 (r0422)
   Isocitrate + NADP+ ⇌ oxalatosuccinate(3-) + H+ + NADPH  (cytosol)
   Genes: A13S_RS15870
   KEGG R01899; MetaNetX MNXR105340

5. Oxalosuccinate:NADP+ Oxidoreductase (Decarboxylating) Ec:1.1.1.42 (r0082)
   oxalatosuccinate(3-) + H+ → 2-Oxoglutarate + CO2  (cytosol)
   Genes: A13S_RS15870
   KEGG R00268; MetaNetX MNXR105305

Genes: A13S_RS15870, A13S_RS00715, WP_000078224.1, A13S_RS19615, A13S_RS13670, WP_001296097.1, A13S_RS09575